Glutathione metabolism in an organism or community that the file does not name
Subsystem of panAcidaminococcus (opencobra/cobratoolbox), a genome-scale metabolic model of an organism or community that the file does not name. It holds 5 reactions and 6 genes.

1. Alanyl Aminopeptidase (Cys-Gly), EC 3.4.11.1, 3.4.11.2, 3.4.11.23
   L-cysteinylglycine + H2O -> L-cysteine + Glycine  (cytosol)
   Genes: g.2555.peg.453 or g.2555.peg.2030 or (g.2555.peg.1057 or g.2555.peg.120)

2. 5-Oxoproline Amidohydrolase (ATP-Hydrolysing) (Ir)
   5-oxoprolinate + ATP + 2 H2O -> ADP + L-glutamate + H+ + phosphate  (cytosol)
   Genes: g.2555.peg.626

3. (5-Glutamyl)-peptide:amino-acid 5-glutamyltransferase
   L-3-Cyanoalanine + L-glutamate + H+ <-> gamma-Glutamyl-beta-cyanoalanine + H2O  (cytosol)
   Genes: g.2555.peg.1191

4. (5-Glutamyl)-peptide:amino-acid 5-glutamyltransferase
   L-3-Cyanoalanine + L-glutamate + 2 H+ -> gamma-Glutamyl-3-aminopropiononitrile + CO2 + H2O  (cytosol)
   Genes: g.2555.peg.1191

5. Gamma-glutamyltransferase
   L-cysteinylglycine + L-glutamate -> Reduced glutathione + H2O  (cytosol)
   Genes: g.2555.peg.1191

Genes: g.2555.peg.1191, g.2555.peg.453, g.2555.peg.2030, g.2555.peg.1057, g.2555.peg.120, g.2555.peg.626